Transport of unknown mechanism in an organism or community that the file does not name
Subsystem of GCF_039521305.1 (pascalaldo/bigg_models_data), a genome-scale metabolic model of an organism or community that the file does not name. It holds 5 reactions.
The model file names no subsystems; reactions are grouped by the subsystem or pathway that their identifiers have in BiGG, VMH, KEGG or MetaCyc, so a group may be only a fragment of its pathway.

- 2,3-Dihydroxybenzoate [cytosol] + H+ [cytosol] → 2,3-dihydroxybenzoate [extracellular space]. DH23t, no gene assigned.
Boundary reactions, cytosol, both ways: Biotin.
Boundary reactions, extracellular space, leaves the system: Hydroxylamine.
Boundary reactions, extracellular space, both ways: Thiamin; Trimethylamine.